Cysteine and methionine metabolism - Azospirillum brasilense Sp 7
KEGG pathway abf00270
Organism: Azospirillum brasilense Sp 7 (Prokaryotes > Bacteria > Alphaproteobacteria > Azospirillum)
Genes are placed on KEGG's reference pathway by orthology. The organism may not use every step.
Class: Metabolism > Amino acid metabolism

Cysteine and methionine are sulfur-containing amino acids. Cysteine is synthesized from serine through different pathways in different organism groups. In bacteria and plants, cysteine is converted from serine (via acetylserine) by transfer of hydrogen sulfide. In animals, methionine-derived homocysteine is used as sulfur source and its condensation product with serine (cystathionine) is converted to cysteine. Cysteine is metabolized to pyruvate in multiple routes. Methionine is an essential amino acid, which animals cannot synthesize. In bacteria and plants, methionine is synthesized from aspartate. S-Adenosylmethionine (SAM), synthesized from methionine and ATP, is a methyl group donor in many important transfer reactions including DNA methylation for regulation of gene expression. SAM may also be used to regenerate methionine in the methionine salvage pathway.

Methionine biosynthesis, aspartate => homoserine => methionine (module M00017, complete in this genome):
1. L-Aspartate => 4-Phospho-L-aspartate. ATP + L-Aspartate <=> ADP + 4-Phospho-L-aspartate (R00480, EC 2.7.2.4). Catalysed by aspartate kinase: AMK58_21045.
2. 4-Phospho-L-aspartate => L-Aspartate 4-semialdehyde. L-Aspartate 4-semialdehyde + Orthophosphate + NADP+ <=> 4-Phospho-L-aspartate + NADPH + H+ (R02291, EC 1.2.1.11). Catalysed by aspartate-semialdehyde dehydrogenase: AMK58_02660, AMK58_17295.
3. L-Aspartate 4-semialdehyde <=> L-Homoserine. L-Homoserine + NAD+ <=> L-Aspartate 4-semialdehyde + NADH + H+ (R01773, EC 1.1.1.3). Catalysed by homoserine dehydrogenase: AMK58_06770. Alternatively: L-Homoserine + NADP+ <=> L-Aspartate 4-semialdehyde + NADPH + H+ (R01775, EC 1.1.1.3). Catalysed by homoserine dehydrogenase: AMK58_06770.
4. L-Homoserine <=> O-Succinyl-L-homoserine. Succinyl-CoA + L-Homoserine <=> CoA + O-Succinyl-L-homoserine (R01777, EC 2.3.1.46). Catalysed by homoserine O-acetyltransferase/O-succinyltransferase: AMK58_17450, metX (AMK58_19170); homoserine O-succinyltransferase/O-acetyltransferase: AMK58_02625.
5. O-Succinyl-L-homoserine => L-Cystathionine. O-Succinyl-L-homoserine + L-Cysteine <=> L-Cystathionine + Succinate (R03260, EC 2.5.1.48). Catalysed by cystathionine gamma-synthase: AMK58_27865.
6. From the product of step 3: L-Homoserine => O-Phospho-L-homoserine. Reaction R01771. No gene is listed for this step.
7. O-Phospho-L-homoserine => L-Cystathionine. Reaction R13363. No gene is listed for this step.
8. L-Cystathionine => L-Homocysteine. L-Cystathionine + H2O <=> L-Homocysteine + Ammonia + Pyruvate (R01286, EC 4.4.1.13). Catalysed by cysteine-S-conjugate beta-lyase: AMK58_07640.
9. L-Homocysteine => L-Methionine. 5-Methyltetrahydrofolate + L-Homocysteine <=> Tetrahydrofolate + L-Methionine (R00946, EC 2.1.1.13). Catalysed by 5-methyltetrahydrofolate--homocysteine methyltransferase: AMK58_08790.

Cysteine biosynthesis, serine => cysteine (module M00021, complete in this genome):
1. L-Serine <=> O-Acetyl-L-serine. L-Serine + Acetyl-CoA <=> O-Acetyl-L-serine + CoA (R00586, EC 2.3.1.30). Catalysed by serine O-acetyltransferase: AMK58_04570, AMK58_04900, AMK58_26980.
2. O-Acetyl-L-serine + Hydrogen sulfide => L-Cysteine. O-Acetyl-L-serine + Hydrogen sulfide <=> L-Cysteine + Acetate (R00897, EC 2.5.1.47). Catalysed by cysteine synthase: AMK58_01080, AMK58_07695, AMK58_25770.

Methionine salvage pathway (module M00034, partly present):
1. L-Methionine => S-Adenosyl-L-methionine. Orthophosphate + Diphosphate + S-Adenosyl-L-methionine <=> ATP + L-Methionine + H2O (R00177, EC 2.5.1.6). Catalysed by S-adenosylmethionine synthetase: AMK58_00730.
2. S-Adenosyl-L-methionine => S-Adenosylmethioninamine. S-Adenosyl-L-methionine + H+ <=> S-Adenosylmethioninamine + CO2 (R00178, EC 4.1.1.50). Catalysed by S-adenosylmethionine decarboxylase: AMK58_00165.
3. S-Adenosylmethioninamine => 5'-Methylthioadenosine. S-Adenosylmethioninamine + Putrescine <=> 5'-Methylthioadenosine + Spermidine (R01920, EC 2.5.1.16). Catalysed by spermidine synthase: AMK58_00160.
4. 5'-Methylthioadenosine => 5-Methylthio-D-ribose. 5'-Methylthioadenosine + H2O <=> Adenine + 5-Methylthio-D-ribose (R01401, EC 3.2.2.9). Catalysed by adenosylhomocysteine nucleosidase: AMK58_14595.
5. 5-Methylthio-D-ribose => S-Methyl-5-thio-D-ribose 1-phosphate. Reaction R04143. No gene is listed for this step.
  Alternative to steps 4-5: 5'-Methylthioadenosine => S-Methyl-5-thio-D-ribose 1-phosphate. 5'-Methylthioadenosine + Orthophosphate <=> Adenine + S-Methyl-5-thio-D-ribose 1-phosphate (R01402, EC 2.4.2.28). Catalysed by 5'-methylthioadenosine phosphorylase: AMK58_08395; purine-nucleoside/S-methyl-5'-thioadenosine phosphorylase / adenosine deaminase: AMK58_27335.
6. S-Methyl-5-thio-D-ribose 1-phosphate <=> S-Methyl-5-thio-D-ribulose 1-phosphate (R04420, EC 5.3.1.23). Catalysed by methylthioribose-1-phosphate isomerase: AMK58_12745.
7. S-Methyl-5-thio-D-ribulose 1-phosphate => 2,3-Diketo-5-methylthiopentyl-1-phosphate. Reaction R07392. No gene is listed for this step.
8. 2,3-Diketo-5-methylthiopentyl-1-phosphate => 2-Hydroxy-3-keto-5-methylthiopentenyl-1-phosphate. Reaction R07393. No gene is listed for this step.
9. 2-Hydroxy-3-keto-5-methylthiopentenyl-1-phosphate => 1,2-Dihydroxy-5-(methylthio)pent-1-en-3-one. Reaction R07394. No gene is listed for this step.
10. 1,2-Dihydroxy-5-(methylthio)pent-1-en-3-one => 4-Methylthio-2-oxobutanoic acid. 1,2-Dihydroxy-5-(methylthio)pent-1-en-3-one + Oxygen <=> 4-Methylthio-2-oxobutanoic acid + Formate (R07364, EC 1.13.11.54). Catalysed by 1,2-dihydroxy-3-keto-5-methylthiopentene dioxygenase: AMK58_08115.
11. 4-Methylthio-2-oxobutanoic acid => L-Methionine. Reaction R07396 or R12507. No gene is listed for this step.

Further reactions:
  S-Adenosyl-L-homocysteine => S-Ribosyl-L-homocysteine. S-Adenosyl-L-homocysteine + H2O <=> S-Ribosyl-L-homocysteine + Adenine (R00194, EC 3.2.2.9). Catalysed by adenosylhomocysteine nucleosidase: AMK58_14595.
  S-Adenosyl-L-homocysteine => L-Homocysteine. S-Adenosyl-L-homocysteine + H2O <=> Adenosine + L-Homocysteine (R00192, EC 3.13.2.1). Catalysed by adenosylhomocysteinase: AMK58_20895.
  Methanethiol => L-Methionine. O-Acetyl-L-homoserine + Methanethiol <=> L-Methionine + Acetate (R00651, EC 2.5.1.49). Catalysed by O-acetylhomoserine (thiol)-lyase: AMK58_06695, AMK58_10255.
  5'-Methylthioadenosine => 5'-S-Methyl-5'-thioinosine. 5'-Methylthioadenosine + H2O <=> 5'-S-Methyl-5'-thioinosine + Ammonia (R09660, EC 3.5.4.31). Catalysed by 5-methylthioadenosine/S-adenosylhomocysteine deaminase: AMK58_22175.
  1,2-Dihydroxy-5-(methylthio)pent-1-en-3-one => 3-(Methylthio)propanoate. 1,2-Dihydroxy-5-(methylthio)pent-1-en-3-one + Oxygen <=> 3-(Methylthio)propanoate + Formate + CO (R07363, EC 1.13.11.53). Catalysed by 1,2-dihydroxy-3-keto-5-methylthiopentene dioxygenase: AMK58_08115.
  S-Inosyl-L-homocysteine => S-Adenosyl-L-homocysteine. S-Adenosyl-L-homocysteine + H2O <=> S-Inosyl-L-homocysteine + Ammonia (R00193, EC 3.5.4.28). Catalysed by 5-methylthioadenosine/S-adenosylhomocysteine deaminase: AMK58_22175.
  L-Homoserine => O-Acetyl-L-homoserine. Acetyl-CoA + L-Homoserine <=> CoA + O-Acetyl-L-homoserine (R01776, EC 2.3.1.31). Catalysed by homoserine O-acetyltransferase/O-succinyltransferase: AMK58_17450, metX; homoserine O-succinyltransferase/O-acetyltransferase: AMK58_02625.
  O-Acetyl-L-homoserine => L-Homocysteine. O-Acetyl-L-homoserine + Hydrogen sulfide <=> L-Homocysteine + Acetate (R01287, EC 2.5.1.49). Catalysed by O-acetylhomoserine (thiol)-lyase: AMK58_06695, AMK58_10255.
  O-Acetyl-L-homoserine => L-Homocysteine. O-Acetyl-L-homoserine + Thiosulfate + Thioredoxin + H+ <=> L-Homocysteine + Sulfite + Thioredoxin disulfide + Acetate (R02026). Catalysed by cystathionine gamma-synthase: AMK58_27865; O-acetylhomoserine (thiol)-lyase: AMK58_06695, AMK58_10255.
  O-Acetyl-L-homoserine => L-Cystathionine. O-Acetyl-L-homoserine + L-Cysteine <=> L-Cystathionine + Acetate (R03217, EC 2.5.1.48). Catalysed by cystathionine gamma-synthase: AMK58_27865.
  O-Succinyl-L-homoserine => 2-Oxobutanoate. O-Succinyl-L-homoserine + H2O <=> 2-Oxobutanoate + Succinate + Ammonia (R00999, EC 2.5.1.48). Catalysed by cystathionine gamma-synthase: AMK58_27865.
  2-Oxobutanoate <=> (S)-2-Aminobutanoate. (S)-2-Aminobutanoate + 2-Oxoglutarate <=> 2-Oxobutanoate + L-Glutamate (R10991, EC 2.6.1.42). Catalysed by branched-chain amino acid aminotransferase: AMK58_02695, AMK58_15815, AMK58_24440.
  (S)-2-Aminobutanoate => gamma-L-Glutamyl-L-2-aminobutyrate. ATP + L-Glutamate + (S)-2-Aminobutanoate <=> ADP + Orthophosphate + gamma-L-Glutamyl-L-2-aminobutyrate (R10993, EC 6.3.2.2). Catalysed by glutamate---cysteine ligase: AMK58_10750.
  gamma-L-Glutamyl-L-2-aminobutyrate => Ophthalmate. ATP + gamma-L-Glutamyl-L-2-aminobutyrate + Glycine <=> ADP + Orthophosphate + Ophthalmate (R10994, EC 6.3.2.3). Catalysed by glutathione synthase: AMK58_13795.
  O-Succinyl-L-homoserine => L-Homocysteine. O-Succinyl-L-homoserine + Hydrogen sulfide <=> L-Homocysteine + Succinate (R01288, EC 2.5.1.48, 2.5.1.-). Catalysed by cystathionine gamma-synthase: AMK58_27865; O-succinylhomoserine sulfhydrylase: AMK58_00040, AMK58_13825.
  L-Cysteine <=> Pyruvate. L-Cysteine + H2O <=> Hydrogen sulfide + Pyruvate + Ammonia (R00782, EC 4.4.1.13). Catalysed by cysteine-S-conjugate beta-lyase: AMK58_07640.
  3-Sulfino-L-alanine <=> L-Alanine + Sulfur dioxide (R00863, EC 4.1.1.12). Catalysed by aspartate 4-decarboxylase: AMK58_23540.
  3-Sulfino-L-alanine => 3-Sulfinylpyruvate. 3-Sulfino-L-alanine + 2-Oxoglutarate <=> 3-Sulfinylpyruvate + L-Glutamate (R02619, EC 2.6.1.1). Catalysed by aspartate aminotransferase: AMK58_03290.
  Mercaptopyruvate => 3-Mercaptolactate. 3-Mercaptolactate + NAD+ <=> Mercaptopyruvate + NADH + H+ (R03104, EC 1.1.1.27). Catalysed by L-lactate dehydrogenase: AMK58_00850.
  Mercaptopyruvate => Pyruvate. Mercaptopyruvate + Thioredoxin <=> Hydrogen sulfide + Pyruvate + Thioredoxin disulfide (R03105, EC 2.8.1.2). Catalysed by thiosulfate/3-mercaptopyruvate sulfurtransferase: AMK58_06560, sseA (AMK58_07685).
  L-Cysteine <=> Mercaptopyruvate. L-Cysteine + 2-Oxoglutarate <=> Mercaptopyruvate + Glutamate (R00896, EC 2.6.1.1). Catalysed by aspartate aminotransferase: AMK58_03290.
  L-Cysteate <=> 3-Sulfopyruvate. L-Cysteate + 2-Oxoglutarate <=> 3-Sulfopyruvate + L-Glutamate (R02433, EC 2.6.1.1). Catalysed by aspartate aminotransferase: AMK58_03290.
  L-Cystine => Thiocysteine. L-Cystine + H2O <=> Pyruvate + Ammonia + Thiocysteine (R02408, EC 4.4.1.13). Catalysed by cysteine-S-conjugate beta-lyase: AMK58_07640.
  O-Phospho-L-serine <=> 3-Phosphonooxypyruvate. O-Phospho-L-serine + 2-Oxoglutarate <=> 3-Phosphonooxypyruvate + L-Glutamate (R04173, EC 2.6.1.52). Catalysed by phosphoserine aminotransferase: AMK58_09630.
  3-Phosphonooxypyruvate <=> 3-Phospho-D-glycerate. 3-Phospho-D-glycerate + NAD+ <=> 3-Phosphonooxypyruvate + NADH + H+ (R01513, EC 1.1.1.95). Catalysed by D-3-phosphoglycerate dehydrogenase / 2-oxoglutarate reductase: AMK58_09865.
  O-Phospho-L-serine => L-Cysteine. O-Phospho-L-serine + Hydrogen sulfide <=> L-Cysteine + Orthophosphate (R07274, EC 2.5.1.47). Catalysed by cysteine synthase: AMK58_01080, AMK58_07695, AMK58_25770.
  (2R)-3-Sulfolactate <=> 3-Sulfopyruvate. (2R)-3-Sulfolactate + NAD+ <=> 3-Sulfopyruvate + NADH + H+ (R07136, EC 1.1.1.37). Catalysed by malate dehydrogenase: AMK58_02575.

Compounds on the reference map, across all species:
S-Adenosyl-L-methionine; S-Adenosyl-L-homocysteine; Pyruvate; L-Alanine; L-Aspartate; Glutathione; Sulfate; L-Serine; L-Methionine; Sulfite; L-Cysteine; 2-Oxobutanoate; L-Homocysteine; 5'-Methylthioadenosine; 3-Phospho-D-glycerate; L-Homoserine; Hydrogen sulfide; Methanethiol; L-Aspartate 4-semialdehyde; L-Cystine; L-Cysteate; 3-Sulfino-L-alanine; D-Cysteine; Mercaptopyruvate; O-Acetyl-L-serine; O-Phospho-L-serine; O-Acetyl-L-homoserine; O-Succinyl-L-homoserine; S-Adenosylmethioninamine; 4-Methylthio-2-oxobutanoic acid; 1-Aminocyclopropane-1-carboxylate; L-Homocystine; Thiocysteine; Dehydroalanine; L-Cystathionine; (S)-2-Aminobutanoate; L-Methionine S-oxide; 4-Phospho-L-aspartate; 5-Methylthio-D-ribose; N-Formylmethionine; 3-Phosphonooxypyruvate; S-Inosyl-L-homocysteine; S-Ribosyl-L-homocysteine; S-Methyl-5-thio-D-ribose 1-phosphate; S-Methyl-5-thio-D-ribulose 1-phosphate; Nicotianamine; Aminoacyl-L-methionine; S-Glutathionyl-L-cysteine; 3-Sulfinylpyruvate; 3-Sulfopyruvate; 3-Mercaptolactate; S-Sulfo-L-cysteine; Ethylene; 3-(Methylthio)propanoate; Sulfur dioxide; 1-Deoxy-D-xylulose 5-phosphate; HSO3-; (S)-3-Sulfolactate; (2R)-3-Sulfolactate; 1,2-Dihydroxy-5-(methylthio)pent-1-en-3-one; 2,3-Diketo-5-methylthiopentyl-1-phosphate; 2-Hydroxy-3-keto-5-methylthiopentenyl-1-phosphate; N-Acyl-L-homoserine lactone; 5'-S-Methyl-5'-thioinosine; gamma-L-Glutamyl-L-2-aminobutyrate; Ophthalmate; S-Methyl-1-thio-D-xylulose 5-phosphate

Modules complete in this genome:
  Cysteine biosynthesis, serine => cysteine (M00021)
  Methionine biosynthesis, aspartate => homoserine => methionine (M00017)

Related pathways:
  Glycolysis / Gluconeogenesis; Alanine, aspartate and glutamate metabolism; Glycine, serine and threonine metabolism; Valine, leucine and isoleucine biosynthesis; Taurine and hypotaurine metabolism; Glutathione metabolism; Pyruvate metabolism; Propanoate metabolism; Pantothenate and CoA biosynthesis; Terpenoid backbone biosynthesis; Sulfur metabolism
